Starch and sucrose metabolism in Mus musculus
Subsystem of ftINIT_iMiceBrain (BaloniLab/iMiceBrain), a genome-scale metabolic model of Mus musculus. It holds 40 reactions and 27 genes.

- 8 Water + Starch, Structure 1 (1,6-{7[1,4-Glc], 4[1,4-Glc]}) → 8 D-Glucose + Starch, Structure 2 (1,6-{2[1,4-Glc], [1,4-Glc]}) in the extracellular. Alpha-amylase, extracellular (strch1 -> strch2), encoded by Slc3a2 or Amy2a5 or Amy2a2 or Amy2a4 or Amy2a3 or Amy1 or (Slc3a1 and Slc7a9).
- Water + Maltotetraose ⇌ D-Glucose + Maltotriose in the extracellular. Alpha-Amylase, encoded by Amy2a5 or Amy2a2 or Amy2a4 or Amy2a3 or Lyzl1 or Amy1.
- Water + Maltopentaose ⇌ D-Glucose + Maltotetraose in the extracellular. Alpha-Amylase (EC 3.2.1.20, 3.2.1.74), encoded by Amy2a4 or Amy2a3 or Amy2a2 or Amy2a5 or Amy1 or Lyzl1.
- Water + Maltohexaose ⇌ D-Glucose + Maltopentaose in the extracellular. Alpha-Amylase (EC 3.2.1.20), encoded by Amy2a4 or Amy2a3 or Amy2a2 or Amy2a5 or Amy1 or Lyzl1.
- Water + Maltoheptaose ⇌ D-Glucose + Maltohexaose in the extracellular. Alpha-Amylase (EC 3.2.1.20), encoded by Amy2a4 or Amy2a3 or Amy2a2 or Amy2a5 or Amy1 or Lyzl1.
- Water + Maltodecaose ⇌ D-Glucose + Maltononaose in the extracellular. Alpha-Amylase, encoded by Amy2a4 or Amy2a3 or Amy2a2 or Amy2a5 or Amy1 or Lyzl1.
- 2 Water + Maltononaose → 2 D-Glucose + Maltoheptaose in the extracellular. Alpha-Amylase, encoded by Lyzl1 or Amy2a4 or Amy2a3 or Amy2a2 or Amy2a5 or Amy1.
- Water + Maltoheptaose → D-Glucose + Maltohexaose in the extracellular. Alpha-Amylase, encoded by Lyzl1 or Amy2a4 or Amy2a3 or Amy2a2 or Amy2a5 or Amy1.
- Water + Maltohexaose → D-Glucose + Maltopentaose in the extracellular. Alpha-Amylase, encoded by Lyzl1 or Amy2a4 or Amy2a3 or Amy2a2 or Amy2a5 or Amy1.
- Water + Maltopentaose → D-Glucose + Maltotetraose in the extracellular. Alpha-Amylase, encoded by Lyzl1 or Amy2a4 or Amy2a3 or Amy2a2 or Amy2a5 or Amy1.
- Water + Maltotetraose → D-Glucose + Maltotriose in the extracellular. Alpha-Amylase, encoded by Lyzl1 or Amy2a4 or Amy2a3 or Amy2a2 or Amy2a5 or Amy1.
- Water + Maltotriose → D-Glucose + Maltose in the extracellular. Maltodextrin glucosidase (maltotriose), extracellular (EC 3.2.1.20), encoded by Mgam.
- Water + Maltose → 2 D-Glucose in the extracellular. Alpha-glucosidase, extracellular (EC 3.2.1.20), encoded by Mgam.
- Water + Starch, Structure 2 (1,6-{2[1,4-Glc], [1,4-Glc]}) → D-Glucose + Maltose in the extracellular. Oligo-1,6-glucosidase (strch2 ->strch3), extracellular, encoded by Sis.
- 8 Water + Glycogen, Structure 2 (Glycogenin-1,6-{7[1,4-Glc], 4[1,4-Glc]}) → 8 D-Glucose + Glycogen, Structure 4 (Glycogenin-1,6-{2[1,4-Glc], [1,4-Glc]}) in the extracellular. Alpha-amylase, extracellular (glygn2 -> glygn4), encoded by Slc3a2 or Amy2a5 or Amy2a2 or Amy2a4 or Amy2a3 or Amy1 or (Slc3a1 and Slc7a9).
- Water + Glycogen, Structure 4 (Glycogenin-1,6-{2[1,4-Glc], [1,4-Glc]}) → D-Glucose + Glycogen, Structure 5 (Glycogenin-2[1,4-Glc]) in the extracellular. Oligo-1,6-glucosidase (glygn4 -> glygn5), extracellular, encoded by Sis.
- Water + Glycogen, Structure 5 (Glycogenin-2[1,4-Glc]) → Tyr-194 Of Apo-Glycogenin Protein (Primer For Glycogen Synthesis) + Maltose in the extracellular. Glucoamylase, extracellular (glygn5 -> malt), encoded by Mgam.
- Water + Maltotriose → D-Glucose + Maltose in the lysosome. Maltodextrin glucosidase (maltotriose), lysosome (EC 3.2.1.20), encoded by Gaa.
- Water + Maltose → 2 D-Glucose in the lysosome. Alpha-glucosidase, lysosomal (EC 3.2.1.20), encoded by Gaa.
- Water + Trehalose → 2 D-Glucose in the cytoplasm. Alpha,alpha-trehalase (EC 3.2.1.28), encoded by Pgghg or Treh.
- Water + Trehalose → 2 D-Glucose in the extracellular. Alpha,alpha-trehalase (EC 3.2.1.28), encoded by Treh.
- Water + 2 Nicotinamide Adenine Dinucleotide + Uridine-5'-Diphosphate-Glucose → 3 Proton + 2 Nicotinamide Adenine Dinucleotide - Reduced + Uridine-5'-Diphosphate-Glucuronate in the cytoplasm. UDPglucose 6-dehydrogenase (EC 1.1.1.22), encoded by Ugdh.
- Water + Uridine-5'-Diphosphate-Glucose → 2 Proton + D-Glucose 1-Phosphate + Uridine-5'-Monophosphate in the cytoplasm. UDP-glucose glucophosphohydrolase (EC 3.6.1.45, 3.6.1.8, 3.6.1.9), encoded by Enpp1 or Enpp3 or Enpp2.
- Water + Uridine-5'-Diphosphate-Glucose → 2 Proton + Uridine-5'-Monophosphate + D-Glucose 1-Phosphate in the extracellular. UDPglucose pyrophosphohydrolase Pyrimidine metabolism / Starch and sucrose metabolism EC:3.6.1.45 (EC 3.6.1.8, 3.6.1.9), encoded by Enpp3 or Enpp1.
- Water + Maltodecaose ⇌ D-Fructose + Maltononaose in the cytoplasm. Alpha-Amylase, no gene assigned.
- 2 Water + Maltononaose → 2 D-Fructose + Maltoheptaose in the cytoplasm. Alpha-Amylase, encoded by Lyzl1 or Amy2a4 or Amy2a3 or Amy2a2 or Amy2a5 or Amy1.
- Water + Maltoheptaose → D-Fructose + Maltohexaose in the cytoplasm. Alpha-Amylase, encoded by Lyzl1 or Amy2a4 or Amy2a3 or Amy2a2 or Amy2a5 or Amy1.
- Water + Maltohexaose → D-Fructose + Maltopentaose in the cytoplasm. Alpha-Amylase, encoded by Lyzl1 or Amy2a4 or Amy2a3 or Amy2a2 or Amy2a5 or Amy1.
- Water + Maltopentaose → D-Fructose + Maltotetraose in the cytoplasm. Alpha-Amylase, encoded by Lyzl1 or Amy2a4 or Amy2a3 or Amy2a2 or Amy2a5 or Amy1.
- Water + Maltotetraose → D-Fructose + Maltotriose in the cytoplasm. Alpha-Amylase, encoded by Lyzl1 or Amy2a4 or Amy2a3 or Amy2a2 or Amy2a5 or Amy1.
- Water + Maltotriose → D-Glucose + Maltose in the cytoplasm. Maltodextrin glucosidase (maltotriose) (EC 3.2.1.20), encoded by Ganc.
- Water + Maltose → 2 D-Glucose in the cytoplasm. Alpha glucosidase (EC 3.2.1.20), encoded by Mgam or Gaa or Ganc.
- Water + Maltose → 2 D-Fructose in the cytoplasm. Alpha-Amylase, encoded by Lyzl1 or Amy2a4 or Amy2a3 or Amy2a2 or Amy2a5 or Amy1.
- Water + Maltotriose → D-Fructose + Maltose in the cytoplasm. Alpha-Amylase, encoded by Lyzl1 or Amy2a4 or Amy2a3 or Amy2a2 or Amy2a5 or Amy1.
- Tyr-194 Of Apo-Glycogenin Protein (Primer For Glycogen Synthesis) + 8 Uridine-5'-Diphosphate-Glucose → 8 Proton + 8 Uridine Diphosphate + Primed Glycogenin (Glycogenin-8[1,4-Glc]) in the cytoplasm. Glycogenin self-glucosylation, encoded by (Gyg1 and Gys2) or (Gys2 and Gyg1) or (Gys1 and Gyg1) or (Gyg1 and Gys1).
- 3 Uridine-5'-Diphosphate-Glucose + Primed Glycogenin (Glycogenin-8[1,4-Glc]) → 3 Proton + 3 Uridine Diphosphate + Glycogen, Structure 1 (Glycogenin-11[1,4-Glc]) in the cytoplasm. Glycogen synthase (ggn -> glygn1), encoded by (Gyg1 and Gys1) or (Gys2 and Gyg1) or (Gys1 and Gyg1) or (Gyg1 and Gys2).
- Glycogen, Structure 1 (Glycogenin-11[1,4-Glc]) → Glycogen, Structure 2 (Glycogenin-1,6-{7[1,4-Glc], 4[1,4-Glc]}) in the cytoplasm. 1,4-alpha-glucan branching enzyme (glygn1 -> glygn2), encoded by Gbe1.
- 3 Orthophosphate + Glycogen, Structure 2 (Glycogenin-1,6-{7[1,4-Glc], 4[1,4-Glc]}) → Phosphorylase-Limit Dextrin (Glycogenin-1,6{4[1,4-Glc], 4[1,4-Glc]}) + 3 D-Glucose 1-Phosphate in the cytoplasm. Glycogen phosphorylase (glygn2 -> dxtrn), encoded by Pygb or Pygm or Pygl.
- Water + Phosphorylase-Limit Dextrin (Glycogenin-1,6{4[1,4-Glc], 4[1,4-Glc]}) → D-Glucose + Glycogen, Structure 3 (Glycogenin-7[1,4-Glc]) in the cytoplasm. Glycogen debranching enzyme, encoded by Agl.
- 7 Water + Glycogen, Structure 3 (Glycogenin-7[1,4-Glc]) → 7 D-Glucose + Tyr-194 Of Apo-Glycogenin Protein (Primer For Glycogen Synthesis) in the cytoplasm. Glycogen phosphorylase (amyls -> glc-D), encoded by Pygb or Pygl or Pygm.

Genes: Slc3a2, Amy2a5, Amy2a2, Amy2a4, Amy2a3, Amy1, Slc3a1, Slc7a9, Mgam, Gyg1, Gys2, Gys1, Gbe1, Agl, Pygb, Pygm, Pygl, Gaa, Ganc, Sis, Pgghg, Treh, Ugdh, Enpp1, Enpp3, Enpp2, Lyzl1